One subsystem of ecModel (SysBioChalmers/EnzymeConstrained_humanModels), a genome-scale metabolic model of Homo sapiens: 211 reactions and 198 genes (part 1 of 2).
The model file names no subsystems; reactions are grouped by the subsystem or pathway that their identifiers have in BiGG, VMH, KEGG or MetaCyc, so a group may be only a fragment of its pathway.

1. HMR_1287, EC 1.14.13.34
   H+ + leukotriene E4 + NADPH + O2 -> 20-hydroxy-LTE4 + H2O + NADP+  (peroxisome)
   Genes: DHRS4 or CBR1 or CBR3

2. (arm)
   20-hydroxy-LTE4 + NAD+ -> pmet_HMR_1288  (peroxisome)
   Genes: ADHFE1 or ADH6 or ADH1A or ADH7 or ADH1B or ADH5 or ADH4 or ADH1C

3. (arm)
   H2O + leukotriene A4 -> pmet_HMR_1080  (cytosol)
   Genes: LTA4H or RNPEP

4. (No1)
   GSH [cytosol] + leukotriene A4 [cytosol] + 2.31481e-05 prot_Q16873 [extracellular] -> leukotriene C4 [cytosol]
   Genes: LTC4S

5. (arm)
   H2O + leukotriene C4 -> pmet_HMR_4796  (cytosol)
   Genes: GGT5 or GGT1 or GGTLC2 or GGT7 or ENSG00000133475 or GGT6

6. (arm)
   leukotriene C4 -> pmet_HMR_1084  (extracellular)
   Genes: GGT5 or GGT1 or GGT7 or GGT6

7. (arm)
   H2O + LTD4 -> pmet_HMR_1085  (extracellular)
   Genes: DPEP1 or DPEP3 or DPEP2

8. (arm)
   CoA + N-acetyl-LTE4 -> pmet_HMR_1088  (cytosol)
   Genes: ZDHHC6 or HHAT or LPCAT2 or NAT14 or SH3GLB1 or ZDHHC8 or PNPLA3 or NAA10 or PORCN or ZDHHC15 or PLA2G15 or ZDHHC2 or YKT6 or NAT9 or NAA40 or LPCAT3 or NAA50 or NAA60 or LPGAT1 or MBOAT7 or PLAAT2 or NAT10 or ZDHHC4 or ESCO1 or MBOAT2 or NAT8 or LIPT1 or LPCAT1 or ZDHHC7 or ZDHHC5 or ZDHHC1 or ZDHHC12 or ZDHHC3 or ZDHHC19 or NAT16 or ZDHHC16 or ESCO2 or MBOAT1 or LCLAT1 or NAA20 or ZDHHC24 or ZDHHC14 or ZDHHC21 or LPCAT4 or ZDHHC13 or ZDHHC22 or MBOAT4 or ZDHHC20 or DGAT2L6 or ZDHHC23 or ZDHHC17 or ZDHHC9 or ZDHHC11 or GLYATL3 or ZDHHC18 or ZDHHC11B or NAA80

9. (arm)
   CoA + N-acetyl-LTE4 -> pmet_HMR_1091  (nucleus)
   Genes: ZDHHC6 or HHAT or LPCAT2 or NAT14 or SH3GLB1 or ZDHHC8 or PNPLA3 or NAA10 or PORCN or ZDHHC15 or PLA2G15 or ZDHHC2 or YKT6 or NAT9 or NAA40 or LPCAT3 or NAA50 or NAA60 or LPGAT1 or MBOAT7 or PLAAT2 or NAT10 or ZDHHC4 or ESCO1 or MBOAT2 or NAT8 or LIPT1 or LPCAT1 or ZDHHC7 or ZDHHC5 or ZDHHC1 or ZDHHC12 or ZDHHC3 or ZDHHC19 or NAT16 or ZDHHC16 or ESCO2 or MBOAT1 or LCLAT1 or NAA20 or ZDHHC24 or ZDHHC14 or ZDHHC21 or LPCAT4 or ZDHHC13 or ZDHHC22 or MBOAT4 or ZDHHC20 or DGAT2L6 or ZDHHC23 or ZDHHC17 or ZDHHC9 or ZDHHC11 or GLYATL3 or ZDHHC18 or ZDHHC11B or NAA80

10. (arm)
   5,6-epoxytetraene + H2O + NADP+ -> pmet_HMR_1093  (cytosol)
   Genes: ALOX5 or ALOX12

11. (arm)
   H+ + leukotriene A4 + NADPH + O2 -> pmet_HMR_1096  (nucleus)
   Genes: ALOX5 or ALOX12

12. (arm)
   leukotriene B4 + NAD+ -> pmet_HMR_1100  (cytosol)
   Genes: DHRS4 or CBR1 or CBR3

13. (arm)
   leukotriene B4 + NAD+ -> pmet_HMR_1101  (mitochondria)
   Genes: DHRS4 or CBR1 or CBR3

14. (arm)
   leukotriene B4 + NADP+ -> pmet_HMR_1102  (mitochondria)
   Genes: DHRS4 or CBR1 or CBR3

15. (arm)
   leukotriene B4 + NAD+ -> pmet_HMR_1103  (endoplasmic reticulum)
   Genes: DHRS4 or CBR1 or CBR3

16. (arm)
   leukotriene B4 + NADP+ -> pmet_HMR_1105  (peroxisome)
   Genes: DHRS4 or CBR1 or CBR3

17. (arm)
   leukotriene B4 + NAD+ -> pmet_HMR_1106  (peroxisome)
   Genes: DHRS4 or CBR1 or CBR3

18. (arm)
   12-keto-LTB4 + H+ + NADPH + O2 -> pmet_HMR_1107  (cytosol)
   Genes: CYP4F11 or CYP4F22 or CYP4F2 or CYP4F8 or CYP4F3

19. (arm)
   12-keto-LTB4 + H+ + NADPH + O2 -> pmet_HMR_1108  (endoplasmic reticulum)
   Genes: CYP4F11 or CYP4F22 or CYP4F2 or CYP4F8 or CYP4F3

20. (arm)
   12-oxo-20-hydroxy-LTB4 + H+ + NADPH + O2 -> pmet_HMR_1109  (cytosol)
   Genes: CYP4F11 or CYP4F22 or CYP4F2 or CYP4F8 or CYP4F3

21. (arm)
   12-oxo-20-hydroxy-LTB4 + H+ + NADPH + O2 -> pmet_HMR_1110  (endoplasmic reticulum)
   Genes: CYP4F11 or CYP4F22 or CYP4F2 or CYP4F8 or CYP4F3

22. (arm)
   12-oxo-20-dihydroxy-LTB4 + H+ + NADPH + O2 -> pmet_HMR_1111  (cytosol)
   Genes: CYP4F11 or CYP4F22 or CYP4F2 or CYP4F8 or CYP4F3

23. (arm)
   12-oxo-20-dihydroxy-LTB4 + H+ + NADPH + O2 -> pmet_HMR_1112  (endoplasmic reticulum)
   Genes: CYP4F11 or CYP4F22 or CYP4F2 or CYP4F8 or CYP4F3

24. (arm)
   12-oxo-10,11-dihydro-20-COOH-LTB4 + NADP+ -> pmet_HMR_1116  (cytosol)
   Genes: DHRS4 or CBR1 or CBR3

25. (arm)
   12-oxo-10,11-dihydro-20-COOH-LTB4 + NADP+ -> pmet_HMR_1117  (endoplasmic reticulum)
   Genes: DHRS4 or CBR1 or CBR3

26. (arm)
   12-keto-LTB4 + GSH -> pmet_HMR_1119  (cytosol)
   Genes: MGST1 or GSTO2 or GSTP1 or MGST2 or GSTT2 or GSTZ1 or GSTT2B or GSTM1 or GSTM5 or GSTM3 or MGST3 or PTGES or GSTO1 or HPGDS or GSTM4 or GSTA4 or GSTA3 or GSTA5 or GSTK1 or GSTM2 or GSTA1 or GSTA2

27. (arm)
   12-keto-LTB4 + GSH -> pmet_HMR_1120  (mitochondria)
   Genes: MGST1 or GSTO2 or GSTP1 or MGST2 or GSTT2 or GSTZ1 or GSTT2B or GSTM1 or GSTM5 or GSTM3 or MGST3 or PTGES or GSTO1 or HPGDS or GSTM4 or GSTA4 or GSTA3 or GSTA5 or GSTK1 or GSTM2 or GSTA1 or GSTA2

28. (arm)
   12-keto-LTB4 + GSH -> pmet_HMR_1121  (endoplasmic reticulum)
   Genes: MGST1 or GSTO2 or GSTP1 or MGST2 or GSTT2 or GSTZ1 or GSTT2B or GSTM1 or GSTM5 or GSTM3 or MGST3 or PTGES or GSTO1 or HPGDS or GSTM4 or GSTA4 or GSTA3 or GSTA5 or GSTK1 or GSTM2 or GSTA1 or GSTA2

29. (arm)
   12-keto-LTB4 + GSH -> pmet_HMR_1122  (peroxisome)
   Genes: MGST1 or GSTO2 or GSTP1 or MGST2 or GSTT2 or GSTZ1 or GSTT2B or GSTM1 or GSTM5 or GSTM3 or MGST3 or PTGES or GSTO1 or HPGDS or GSTM4 or GSTA4 or GSTA3 or GSTA5 or GSTK1 or GSTM2 or GSTA1 or GSTA2

30. (arm)
   10,11-dihydro-12R-hydroxy-LTC4 + NADP+ -> pmet_HMR_1123  (cytosol)
   Genes: DHRS4 or CBR1 or CBR3

31. (arm)
   10,11-dihydro-12R-hydroxy-LTC4 + NADP+ -> pmet_HMR_1124  (mitochondria)
   Genes: DHRS4 or CBR1 or CBR3

32. (arm)
   10,11-dihydro-12R-hydroxy-LTC4 + NADP+ -> pmet_HMR_1125  (peroxisome)
   Genes: DHRS4 or CBR1 or CBR3

33. (arm)
   H+ + leukotriene B4 + NADPH + O2 -> pmet_HMR_1126  (cytosol)
   Genes: CYP4F11 or CYP4F22 or CYP4F2 or CYP4F8 or CYP4F3

34. (arm)
   H+ + leukotriene B4 + NADPH + O2 -> pmet_HMR_1127  (mitochondria)
   Genes: CYP4F11 or CYP4F22 or CYP4F2 or CYP4F8 or CYP4F3

35. (arm)
   H+ + leukotriene B4 + NADPH + O2 -> pmet_HMR_1128  (endoplasmic reticulum)
   Genes: CYP4F11 or CYP4F22 or CYP4F2 or CYP4F8 or CYP4F3

36. (arm)
   20-OH-LTB4 + NAD+ -> pmet_HMR_1129  (cytosol)
   Genes: ADHFE1 or ADH6 or ADH1A or ADH7 or ADH1B or ADH5 or ADH4 or ADH1C

37. (arm)
   20-OH-LTB4 + NAD+ -> pmet_HMR_1130  (mitochondria)
   Genes: ADHFE1 or ADH6 or ADH1A or ADH7 or ADH1B or ADH5 or ADH4 or ADH1C

38. (arm)
   20-OH-LTB4 + NAD+ -> pmet_HMR_1131  (endoplasmic reticulum)
   Genes: ADHFE1 or ADH6 or ADH1A or ADH7 or ADH1B or ADH5 or ADH4 or ADH1C

39. (arm)
   20-COOH-LTB4 + H+ + NADH -> pmet_HMR_1132  (cytosol)
   Genes: ALDH3A2 or ALDH2 or ALDH1B1 or ALDH9A1 or ALDH7A1

40. (arm)
   20-COOH-LTB4 + H+ + NADH -> pmet_HMR_1133  (mitochondria)
   Genes: ALDH3A2 or ALDH2 or ALDH1B1 or ALDH9A1 or ALDH7A1

41. (arm)
   20-COOH-LTB4 + H+ + NADH -> pmet_HMR_1134  (endoplasmic reticulum)
   Genes: ALDH3A2 or ALDH2 or ALDH1B1 or ALDH9A1 or ALDH7A1

42. (arm)
   20-OH-LTB4 + H+ + NADPH + O2 -> pmet_HMR_1137  (cytosol)
   Genes: CYP4F11 or CYP4F22 or CYP4F2 or CYP4F8 or CYP4F3

43. (arm)
   20-OH-LTB4 + H+ + NADPH + O2 -> pmet_HMR_1138  (endoplasmic reticulum)
   Genes: CYP4F11 or CYP4F22 or CYP4F2 or CYP4F8 or CYP4F3

44. (arm)
   20-dihydroxy-LTB4 + H+ + NADPH + O2 -> pmet_HMR_1139  (cytosol)
   Genes: CYP4F11 or CYP4F22 or CYP4F2 or CYP4F8 or CYP4F3

45. (arm)
   20-dihydroxy-LTB4 + H+ + NADPH + O2 -> pmet_HMR_1140  (endoplasmic reticulum)
   Genes: CYP4F11 or CYP4F22 or CYP4F2 or CYP4F8 or CYP4F3

46. (arm)
   5-oxo-6-trans-LTB4 + H+ + NADPH -> pmet_HMR_1146  (cytosol)
   Genes: DHRS4 or CBR1 or CBR3

47. (arm)
   5-oxo-6-trans-LTB4 + H+ + NADPH -> pmet_HMR_1147  (mitochondria)
   Genes: DHRS4 or CBR1 or CBR3

48. (arm)
   5-oxo-6-trans-LTB4 + H+ + NADPH -> pmet_HMR_1148  (peroxisome)
   Genes: DHRS4 or CBR1 or CBR3

49. (arm)
   5-oxo-6-trans-LTB4 + H+ + NADPH -> pmet_HMR_1149  (cytosol)
   Genes: CYP3A43 or CYP2D6 or CYP3A5 or CYP2C18 or CYP2E1 or CYP2J2 or CYP19A1 or CYP1B1 or CYP2C9 or CYP2C8 or CYP1A1 or CYP1A2 or CYP4B1 or CYP2U1 or CYP3A4 or CYP3A7 or CYP2S1 or CYP4F11 or CYP4Z1 or CYP4F12 or CYP4X1 or CYP4F8 or CYP2B6 or CYP2F1 or CYP2A13 or CYP2A7 or CYP2A6

50. (arm)
   5-oxo-6-trans-LTB4 + H+ + NADPH -> pmet_HMR_1150  (mitochondria)
   Genes: CYP3A43 or CYP2D6 or CYP3A5 or CYP2C18 or CYP2E1 or CYP2J2 or CYP19A1 or CYP1B1 or CYP2C9 or CYP2C8 or CYP1A1 or CYP1A2 or CYP4B1 or CYP2U1 or CYP3A4 or CYP3A7 or CYP2S1 or CYP4F11 or CYP4Z1 or CYP4F12 or CYP4X1 or CYP4F8 or CYP2B6 or CYP2F1 or CYP2A13 or CYP2A7 or CYP2A6

51. (arm)
   5-oxo-6-trans-LTB4 + H+ + NADPH -> pmet_HMR_1151  (endoplasmic reticulum)
   Genes: CYP3A43 or CYP2D6 or CYP3A5 or CYP2C18 or CYP2E1 or CYP2J2 or CYP19A1 or CYP1B1 or CYP2C9 or CYP2C8 or CYP1A1 or CYP1A2 or CYP4B1 or CYP2U1 or CYP3A4 or CYP3A7 or CYP2S1 or CYP4F11 or CYP4Z1 or CYP4F12 or CYP4X1 or CYP4F8 or CYP2B6 or CYP2F1 or CYP2A13 or CYP2A7 or CYP2A6

52. (arm)
   5-oxo-6-trans-LTB4 + H+ + NADPH -> pmet_HMR_1152  (peroxisome)
   Genes: CYP3A43 or CYP2D6 or CYP3A5 or CYP2C18 or CYP2E1 or CYP2J2 or CYP19A1 or CYP1B1 or CYP2C9 or CYP2C8 or CYP1A1 or CYP1A2 or CYP4B1 or CYP2U1 or CYP3A4 or CYP3A7 or CYP2S1 or CYP4F11 or CYP4Z1 or CYP4F12 or CYP4X1 or CYP4F8 or CYP2B6 or CYP2F1 or CYP2A13 or CYP2A7 or CYP2A6

53. (arm)
   6,7-dihydro-5-oxo-LTB4 + H+ + NADPH -> pmet_HMR_1153  (cytosol)
   Genes: CYP3A43 or CYP2D6 or CYP3A5 or CYP2C18 or CYP2E1 or CYP2J2 or CYP19A1 or CYP1B1 or CYP2C9 or CYP2C8 or CYP1A1 or CYP1A2 or CYP4B1 or CYP2U1 or CYP3A4 or CYP3A7 or CYP2S1 or CYP4F11 or CYP4Z1 or CYP4F12 or CYP4X1 or CYP4F8 or CYP2B6 or CYP2F1 or CYP2A13 or CYP2A7 or CYP2A6

54. (arm)
   6,7-dihydro-5-oxo-LTB4 + H+ + NADPH -> pmet_HMR_1154  (mitochondria)
   Genes: CYP3A43 or CYP2D6 or CYP3A5 or CYP2C18 or CYP2E1 or CYP2J2 or CYP19A1 or CYP1B1 or CYP2C9 or CYP2C8 or CYP1A1 or CYP1A2 or CYP4B1 or CYP2U1 or CYP3A4 or CYP3A7 or CYP2S1 or CYP4F11 or CYP4Z1 or CYP4F12 or CYP4X1 or CYP4F8 or CYP2B6 or CYP2F1 or CYP2A13 or CYP2A7 or CYP2A6

55. (arm)
   6,7-dihydro-5-oxo-LTB4 + H+ + NADPH -> pmet_HMR_1155  (endoplasmic reticulum)
   Genes: CYP3A43 or CYP2D6 or CYP3A5 or CYP2C18 or CYP2E1 or CYP2J2 or CYP19A1 or CYP1B1 or CYP2C9 or CYP2C8 or CYP1A1 or CYP1A2 or CYP4B1 or CYP2U1 or CYP3A4 or CYP3A7 or CYP2S1 or CYP4F11 or CYP4Z1 or CYP4F12 or CYP4X1 or CYP4F8 or CYP2B6 or CYP2F1 or CYP2A13 or CYP2A7 or CYP2A6

56. (arm)
   6,7-dihydro-5-oxo-LTB4 + H+ + NADPH -> pmet_HMR_1156  (peroxisome)
   Genes: CYP3A43 or CYP2D6 or CYP3A5 or CYP2C18 or CYP2E1 or CYP2J2 or CYP19A1 or CYP1B1 or CYP2C9 or CYP2C8 or CYP1A1 or CYP1A2 or CYP4B1 or CYP2U1 or CYP3A4 or CYP3A7 or CYP2S1 or CYP4F11 or CYP4Z1 or CYP4F12 or CYP4X1 or CYP4F8 or CYP2B6 or CYP2F1 or CYP2A13 or CYP2A7 or CYP2A6

57. (arm)
   5-oxo-12(R)-hydroxy-eicosa-(8E,10E,14Z)-trienoyl-CoA + AMP + PPi -> pmet_HMR_1157  (cytosol)
   Genes: ACSL4 or ACSBG1 or ACSL3 or ACSBG2 or SLC27A2 or ACSL1 or ACSL6 or ACSL5

58. (arm)
   5-oxo-12(R)-hydroxy-eicosa-(8E,10E,14Z)-trienoyl-CoA + AMP + PPi -> pmet_HMR_1158  (mitochondria)
   Genes: ACSL4 or ACSBG1 or ACSL3 or ACSBG2 or SLC27A2 or ACSL1 or ACSL6 or ACSL5

59. (arm)
   5-oxo-12(R)-hydroxy-eicosa-(8E,10E,14Z)-trienoyl-CoA + AMP + PPi -> pmet_HMR_1159  (endoplasmic reticulum)
   Genes: ACSL4 or ACSBG1 or ACSL3 or ACSBG2 or SLC27A2 or ACSL1 or ACSL6 or ACSL5

60. (arm)
   5-oxo-12(R)-hydroxy-eicosa-(8E,10E,14Z)-trienoyl-CoA + AMP + PPi -> pmet_HMR_1160  (peroxisome)
   Genes: ACSL4 or ACSBG1 or ACSL3 or ACSBG2 or SLC27A2 or ACSL1 or ACSL6 or ACSL5

61. (arm)
   5-oxo-12(R)-hydroxy-eicosa-(8E,10E,14Z)-trienoyl-CoA + O2 -> pmet_HMR_1161  (mitochondria)
   Genes: ACOX3 or ACOX1

62. (arm)
   5-oxo-12(R)-hydroxy-eicosa-(2E,8E,10E,14Z)-tetraenoyl-CoA + H2O -> pmet_HMR_1163  (mitochondria)
   Genes: HADHA or ECHS1

63. (arm)
   3(S),12(R)-dihydroxy-5-oxo-eicosa-(8E,10E,14Z)-trienoyl-CoA + NAD+ -> pmet_HMR_1165  (mitochondria)
   Genes: HSD17B10 or HADHA or HADH

64. (arm)
   3,5-dioxo-12(R)-hydroxy-eicosa-(8E,10E,14Z)-trienoyl-CoA + CoA -> pmet_HMR_1167  (mitochondria)
   Genes: HADHA or HADHB or ACAA2

65. (arm)
   3-oxo-10(R)-hydroxy-octadeca-(6E,8E,12Z)-trienoyl-CoA + H2O -> pmet_HMR_1170  (mitochondria)
   Genes: ACOT7 or ACOT2 or BAAT or ACOT4 or ACOT1 or ACOT6

66. (arm)
   5-oxo-(6E)-12-epi-LTB4 + H+ + NADPH -> pmet_HMR_1191  (mitochondria)
   Genes: DHRS4 or CBR1 or CBR3

67. (arm)
   5-oxo-(6E)-12-epi-LTB4 + H+ + NADPH -> pmet_HMR_1192  (peroxisome)
   Genes: DHRS4 or CBR1 or CBR3

68. (arm)
   5-oxo-(6E)-12-epi-LTB4 + H+ + NADPH -> pmet_HMR_1194  (mitochondria)
   Genes: CYP3A43 or CYP2D6 or CYP3A5 or CYP2C18 or CYP2E1 or CYP2J2 or CYP19A1 or CYP1B1 or CYP2C9 or CYP2C8 or CYP1A1 or CYP1A2 or CYP4B1 or CYP2U1 or CYP3A4 or CYP3A7 or CYP2S1 or CYP4F11 or CYP4Z1 or CYP4F12 or CYP4X1 or CYP4F8 or CYP2B6 or CYP2F1 or CYP2A13 or CYP2A7 or CYP2A6

69. (arm)
   5-oxo-(6E)-12-epi-LTB4 + H+ + NADPH -> pmet_HMR_1195  (endoplasmic reticulum)
   Genes: CYP3A43 or CYP2D6 or CYP3A5 or CYP2C18 or CYP2E1 or CYP2J2 or CYP19A1 or CYP1B1 or CYP2C9 or CYP2C8 or CYP1A1 or CYP1A2 or CYP4B1 or CYP2U1 or CYP3A4 or CYP3A7 or CYP2S1 or CYP4F11 or CYP4Z1 or CYP4F12 or CYP4X1 or CYP4F8 or CYP2B6 or CYP2F1 or CYP2A13 or CYP2A7 or CYP2A6

70. (arm)
   5-oxo-(6E)-12-epi-LTB4 + H+ + NADPH -> pmet_HMR_1196  (peroxisome)
   Genes: CYP3A43 or CYP2D6 or CYP3A5 or CYP2C18 or CYP2E1 or CYP2J2 or CYP19A1 or CYP1B1 or CYP2C9 or CYP2C8 or CYP1A1 or CYP1A2 or CYP4B1 or CYP2U1 or CYP3A4 or CYP3A7 or CYP2S1 or CYP4F11 or CYP4Z1 or CYP4F12 or CYP4X1 or CYP4F8 or CYP2B6 or CYP2F1 or CYP2A13 or CYP2A7 or CYP2A6

71. (arm)
   5-oxo-12(S)-hydroxy-eicosa-(8E,10E,14Z)-trienoyl-CoA + AMP + PPi -> pmet_HMR_1200  (cytosol)
   Genes: ACSL4 or ACSBG1 or ACSL3 or ACSBG2 or SLC27A2 or ACSL1 or ACSL6 or ACSL5

72. (arm)
   5-oxo-12(S)-hydroxy-eicosa-(8E,10E,14Z)-trienoyl-CoA + AMP + PPi -> pmet_HMR_1201  (mitochondria)
   Genes: ACSL4 or ACSBG1 or ACSL3 or ACSBG2 or SLC27A2 or ACSL1 or ACSL6 or ACSL5

73. (arm)
   5-oxo-12(S)-hydroxy-eicosa-(8E,10E,14Z)-trienoyl-CoA + AMP + PPi -> pmet_HMR_1202  (endoplasmic reticulum)
   Genes: ACSL4 or ACSBG1 or ACSL3 or ACSBG2 or SLC27A2 or ACSL1 or ACSL6 or ACSL5

74. (arm)
   5-oxo-12(S)-hydroxy-eicosa-(8E,10E,14Z)-trienoyl-CoA + AMP + PPi -> pmet_HMR_1203  (peroxisome)
   Genes: ACSL4 or ACSBG1 or ACSL3 or ACSBG2 or SLC27A2 or ACSL1 or ACSL6 or ACSL5

75. (arm)
   5-oxo-12(S)-hydroxy-eicosa-(8E,10E,14Z)-trienoyl-CoA + O2 -> pmet_HMR_1204  (mitochondria)
   Genes: ACOX3 or ACOX1

76. (arm)
   5-oxo-12(S)-hydroxy-eicosa-(2E,8E,10E,14Z)-tetraenoyl-CoA + H2O -> pmet_HMR_1206  (mitochondria)
   Genes: HADHA or ECHS1

77. (arm)
   3(S),12(S)-dihydroxy-5-oxo-eicosa-(8E,10E,14Z)-trienoyl-CoA + NAD+ -> pmet_HMR_1208  (mitochondria)
   Genes: HSD17B10 or HADHA or HADH

78. (arm)
   3,5-dioxo-12(S)-hydroxy-eicosa-(8E,10E,14Z)-trienoyl-CoA + CoA -> pmet_HMR_1210  (mitochondria)
   Genes: HADHA or HADHB or ACAA2

79. (arm)
   3-oxo-10(S)-hydroxy-octadeca-(6E,8E,12Z)-trienoyl-CoA + H2O -> pmet_HMR_1212  (mitochondria)
   Genes: ACOT7 or ACOT2 or BAAT or ACOT4 or ACOT1 or ACOT6

80. (arm)
   12-keto-LTB4 + H+ + NADH -> pmet_HMR_1228  (cytosol)
   Genes: PTGR1 or HSD17B12 or TECRL

81. (arm)
   12-keto-LTB4 + H+ + NADH -> pmet_HMR_1229  (mitochondria)
   Genes: PTGR1 or HSD17B12 or TECRL

82. (arm)
   12-keto-LTB4 + H+ + NADH -> pmet_HMR_1230  (peroxisome)
   Genes: PTGR1 or HSD17B12 or TECRL

83. (arm)
   10,11-dihydro-12-oxo-LTB4 + H+ + NADPH -> pmet_HMR_1231  (cytosol)
   Genes: DHRS4 or CBR1 or CBR3

84. (arm)
   10,11-dihydro-12-oxo-LTB4 + H+ + NADPH -> pmet_HMR_1232  (mitochondria)
   Genes: DHRS4 or CBR1 or CBR3

85. (arm)
   10,11-dihydro-12-oxo-LTB4 + H+ + NADPH -> pmet_HMR_1233  (peroxisome)
   Genes: DHRS4 or CBR1 or CBR3

86. (arm)
   10,11-dihydro-LTB4 + H+ + NADPH + O2 -> pmet_HMR_1234  (cytosol)
   Genes: CYP4F11 or CYP4F22 or CYP4F2 or CYP4F8 or CYP4F3

87. (arm)
   10,11-dihydro-LTB4 + H+ + NADPH + O2 -> pmet_HMR_1235  (endoplasmic reticulum)
   Genes: CYP4F11 or CYP4F22 or CYP4F2 or CYP4F8 or CYP4F3

88. (arm)
   20-OH-10,11-dihydro-LTB4 + H+ + NADPH + O2 -> pmet_HMR_1236  (cytosol)
   Genes: CYP4F11 or CYP4F22 or CYP4F2 or CYP4F8 or CYP4F3

89. (arm)
   20-OH-10,11-dihydro-LTB4 + H+ + NADPH + O2 -> pmet_HMR_1237  (endoplasmic reticulum)
   Genes: CYP4F11 or CYP4F22 or CYP4F2 or CYP4F8 or CYP4F3

90. (arm)
   10,11-dihydro-20-dihydroxy-LTB4 + H+ + NADPH + O2 -> pmet_HMR_1238  (cytosol)
   Genes: CYP4F11 or CYP4F22 or CYP4F2 or CYP4F8 or CYP4F3

91. (arm)
   10,11-dihydro-20-dihydroxy-LTB4 + H+ + NADPH + O2 -> pmet_HMR_1239  (endoplasmic reticulum)
   Genes: CYP4F11 or CYP4F22 or CYP4F2 or CYP4F8 or CYP4F3

92. (arm)
   20-COOH-10,11-dihydro-LTB4 + NADP+ -> pmet_HMR_1245  (mitochondria)
   Genes: DHRS4 or CBR1 or CBR3

93. (arm)
   20-COOH-10,11-dihydro-LTB4 + NADP+ -> pmet_HMR_1246  (peroxisome)
   Genes: DHRS4 or CBR1 or CBR3

94. (arm)
   20-COOH-LTB4 + ATP + CoA -> pmet_HMR_1248  (cytosol)
   Genes: ACSL4 or ACSBG1 or ACSL3 or ACSBG2 or SLC27A2 or ACSL1 or ACSL6 or ACSL5

95. (arm)
   20-COOH-LTB4 + ATP + CoA -> pmet_HMR_1249  (mitochondria)
   Genes: ACSL4 or ACSBG1 or ACSL3 or ACSBG2 or SLC27A2 or ACSL1 or ACSL6 or ACSL5

96. (arm)
   20-COOH-LTB4 + ATP + CoA -> pmet_HMR_1250  (endoplasmic reticulum)
   Genes: ACSL4 or ACSBG1 or ACSL3 or ACSBG2 or SLC27A2 or ACSL1 or ACSL6 or ACSL5

97. (arm)
   20-COOH-LTB4 + ATP + CoA -> pmet_HMR_1251  (peroxisome)
   Genes: ACSL4 or ACSBG1 or ACSL3 or ACSBG2 or SLC27A2 or ACSL1 or ACSL6 or ACSL5

98. (arm)
   20-CoA-20-oxo-LTB4 + O2 -> pmet_HMR_1253  (mitochondria)
   Genes: ACOX3 or ACOX1

99. (arm)
   20-CoA-20-oxo-LTB4 + O2 -> pmet_HMR_1254  (peroxisome)
   Genes: ACOX3 or ACOX1

100. (arm)
   (18E)-20-oxo-20-CoA-LTB4 + H2O -> pmet_HMR_1255  (mitochondria)
   Genes: HADHA or ECHS1

101. (No1)
   (18E)-20-oxo-20-CoA-LTB4 [peroxisome] + H2O [peroxisome] + 1.52877e-07 prot_Q08426 [extracellular] -> 20-CoA-20-oxo-18r-hydroxy-LTB4 [peroxisome]
   Genes: EHHADH

102. (arm)
   20-CoA-20-oxo-18r-hydroxy-LTB4 + NAD+ -> pmet_HMR_1258  (peroxisome)
   Genes: EHHADH or HSD17B4

103. (arm)
   20-CoA-20-oxo-18r-hydroxy-LTB4 + NAD+ -> pmet_HMR_1257  (mitochondria)
   Genes: HSD17B10 or HADHA or HADH

104. (arm)
   18,20-dioxo-20-CoA-LTB4 + CoA -> pmet_HMR_1259  (mitochondria)
   Genes: HADHA or HADHB or ACAA2

105. (arm)
   18,20-dioxo-20-CoA-LTB4 + CoA -> pmet_HMR_1260  (peroxisome)
   Genes: ACAA1 or MYO5B

106. (arm)
   18-CoA-18-oxo-dinor-LTB4 + H2O -> pmet_HMR_1261  (mitochondria)
   Genes: ACOT7 or ACOT2 or BAAT or ACOT4 or ACOT1 or ACOT6

107. (arm)
   18-CoA-18-oxo-dinor-LTB4 + H2O -> pmet_HMR_1262  (peroxisome)
   Genes: ACOT7 or ACOT2 or BAAT or ACOT4 or ACOT1 or ACOT6

108. (arm)
   10,11-dihydro-LTB4-CoA + AMP + PPi -> pmet_HMR_1263  (cytosol)
   Genes: ACSL4 or ACSBG1 or ACSL3 or ACSBG2 or SLC27A2 or ACSL1 or ACSL6 or ACSL5

109. (arm)
   10,11-dihydro-LTB4-CoA + AMP + PPi -> pmet_HMR_1264  (mitochondria)
   Genes: ACSL4 or ACSBG1 or ACSL3 or ACSBG2 or SLC27A2 or ACSL1 or ACSL6 or ACSL5

110. (arm)
   10,11-dihydro-LTB4-CoA + AMP + PPi -> pmet_HMR_1265  (endoplasmic reticulum)
   Genes: ACSL4 or ACSBG1 or ACSL3 or ACSBG2 or SLC27A2 or ACSL1 or ACSL6 or ACSL5

111. (arm)
   10,11-dihydro-LTB4-CoA + AMP + PPi -> pmet_HMR_1266  (peroxisome)
   Genes: ACSL4 or ACSBG1 or ACSL3 or ACSBG2 or SLC27A2 or ACSL1 or ACSL6 or ACSL5

112. (arm)
   10,11-dihydro-LTB4-CoA + O2 -> pmet_HMR_1270  (mitochondria)
   Genes: ACOX3 or ACOX1

113. (arm)
   10,11-dihydro-LTB4-CoA + O2 -> pmet_HMR_1271  (peroxisome)
   Genes: ACOX3 or ACOX1

114. (arm)
   5(S),12(R)-dihydroxy-eicosa-2,8-trans-6,14-cis-tetraenoyl-CoA + H2O -> pmet_HMR_1272  (mitochondria)
   Genes: HADHA or ECHS1

Subsystem: Leukotriene metabolism